A KEGG organism pathway
Organism: Helicobacter pylori Lithuania75 (Prokaryotes > Bacteria > Campylobacterota > Helicobacter)
The steps and any description are KEGG's general ones. This genome's genes are matched to them by orthology.

Reaction sequence 1 (genes listed for only part of it)
1. Acetyl-CoA => Pyruvate. 2 Reduced ferredoxin + Acetyl-CoA + CO2 + 2 H+ <=> 2 Oxidized ferredoxin + Pyruvate + CoA (R01196, EC 1.2.7.1, 1.2.7.11). Catalysed by pyruvate ferredoxin oxidoreductase alpha subunit: porA (HPLT_05505); pyruvate ferredoxin oxidoreductase beta subunit: HPLT_05510; pyruvate ferredoxin oxidoreductase delta subunit: porD (HPLT_05500); pyruvate ferredoxin oxidoreductase gamma subunit: HPLT_05495; 2-oxoglutarate/2-oxoacid ferredoxin oxidoreductase subunit alpha: oorA (HPLT_02935); 2-oxoglutarate/2-oxoacid ferredoxin oxidoreductase subunit beta: oorB (HPLT_02940). Alternatively: Pyruvate + CoA + Oxidized flavodoxin <=> Acetyl-CoA + CO2 + Reduced flavodoxin (R10866, EC 1.2.8.1). Catalysed by pyruvate synthase (flavodoxin) subunit D: porD.
2. Pyruvate => Phosphoenolpyruvate. ATP + Pyruvate + H2O <=> AMP + Phosphoenolpyruvate + Orthophosphate (R00199, EC 2.7.9.2). Catalysed by pyruvate, water dikinase: HPLT_00640.
3. Phosphoenolpyruvate => Oxaloacetate. Reaction R00345. No gene is listed for this step.
4. Oxaloacetate => (S)-Malate. Reaction R00342. No gene is listed for this step.
5. (S)-Malate <=> Fumarate. (S)-Malate <=> Fumarate + H2O (R01082, EC 4.2.1.2). Catalysed by fumarate hydratase, class II: fumC (HPLT_06655).
6. Fumarate <=> Succinate. Quinone + Succinate <=> Hydroquinone + Fumarate (R02164, EC 1.3.5.1). Catalysed by succinate dehydrogenase flavoprotein subunit: HPLT_01005; succinate dehydrogenase iron-sulfur subunit: frdB (HPLT_01000); succinate dehydrogenase subunit C: HPLT_01010.
7. Succinate => Succinyl-CoA. Reaction R00405. No gene is listed for this step.
8. Succinyl-CoA => 2-Oxoglutarate. 2 Reduced ferredoxin + Succinyl-CoA + CO2 + 2 H+ <=> 2 Oxidized ferredoxin + 2-Oxoglutarate + CoA (R01197, EC 1.2.7.11, 1.2.7.3). Catalysed by 2-oxoglutarate/2-oxoacid ferredoxin oxidoreductase subunit alpha: oorA; 2-oxoglutarate/2-oxoacid ferredoxin oxidoreductase subunit beta: oorB; 2-oxoglutarate ferredoxin oxidoreductase subunit delta: oorD (HPLT_02930); 2-oxoglutarate ferredoxin oxidoreductase subunit gamma: oorC (HPLT_02945).
9. 2-Oxoglutarate => Isocitrate. Isocitrate + NADP+ <=> 2-Oxoglutarate + CO2 + NADPH + H+ (R00267, EC 1.1.1.42). Catalysed by isocitrate dehydrogenase: HPLT_00135.
10. Isocitrate => cis-Aconitate. Isocitrate <=> cis-Aconitate + H2O (R01900, EC 4.2.1.3). Catalysed by aconitate hydratase 2 / 2-methylisocitrate dehydratase: HPLT_03930.
11. cis-Aconitate => Citrate. Citrate <=> cis-Aconitate + H2O (R01325, EC 4.2.1.3). Catalysed by aconitate hydratase 2 / 2-methylisocitrate dehydratase: HPLT_03930.
12. Citrate => (3S)-Citryl-CoA. Reaction R01322. No gene is listed for this step.
13. (3S)-Citryl-CoA => Oxaloacetate + Acetyl-CoA. Reaction R00354. No gene is listed for this step.

Further reactions
Acetyl-CoA => Malonyl-CoA. ATP + Acetyl-CoA + HCO3- <=> ADP + Orthophosphate + Malonyl-CoA (R00742, EC 6.4.1.2). Catalysed by acetyl-CoA carboxylase, biotin carboxylase subunit: HPLT_05365; acetyl-CoA carboxylase carboxyl transferase subunit alpha: HPLT_02765; acetyl-CoA carboxylase carboxyl transferase subunit beta: HPLT_04840; acetyl-CoA carboxylase biotin carboxyl carrier protein: HPLT_05360.
Acetoacetyl-CoA => Acetyl-CoA. 2 Acetyl-CoA <=> CoA + Acetoacetyl-CoA (R00238, EC 2.3.1.9). Catalysed by acetyl-CoA C-acetyltransferase: HPLT_03445.
10-Formyltetrahydrofolate => 5,10-Methenyltetrahydrofolate. 5,10-Methenyltetrahydrofolate + H2O <=> 10-Formyltetrahydrofolate + H+ (R01655, EC 3.5.4.9). Catalysed by methylenetetrahydrofolate dehydrogenase (NADP+) / methenyltetrahydrofolate cyclohydrolase: HPLT_02865.
5,10-Methenyltetrahydrofolate => 5,10-Methylenetetrahydrofolate. 5,10-Methylenetetrahydrofolate + NADP+ <=> 5,10-Methenyltetrahydrofolate + NADPH (R01220, EC 1.5.1.5). Catalysed by methylenetetrahydrofolate dehydrogenase (NADP+) / methenyltetrahydrofolate cyclohydrolase: HPLT_02865.
Acetyl-CoA <=> Acetyl phosphate. Acetyl-CoA + Orthophosphate <=> CoA + Acetyl phosphate (R00230, EC 2.3.1.8). Catalysed by phosphate acetyltransferase: HPLT_04595.
Acetate => Acetyl-CoA. ATP + Acetate + CoA <=> AMP + Diphosphate + Acetyl-CoA (R00235, EC 6.2.1.1). Catalysed by acetyl-CoA synthetase: HPLT_02075.

Name of this pathway: Carbon fixation pathways in prokaryotes - Helicobacter pylori Lithuania75
KEGG pathway hph00720
Class: Metabolism > Energy metabolism
